Nitrogen metabolism in an organism or community that the file does not name
Subsystem of SRR9274988.asm1 (Gibbons-Lab/2021_microbiome_course_data), a genome-scale metabolic model of an organism or community that the file does not name. It holds 6 reactions and 3 genes.
The model file names no subsystems; reactions are grouped by the subsystem or pathway that their identifiers have in BiGG, VMH, KEGG or MetaCyc, so a group may be only a fragment of its pathway.

reaction | equation | compartment | EC | gene rule | PMID
Allantoinase | Allantoin + H2O => Allantoate + H+ | cytosol | 3.5.2.5 | - | -
Carboxylic acid dissociation | CO2 + H2O <=> Carbonic acid | cytosol | - | k141_39_11 | -
Nitrite Reductase (Ubiquinole-8, periplasm) | 2 H+ [periplasm] + Nitrite [periplasm] + 3 Ubiquinol-8 [cytosol] => 2 H2O [periplasm] + Ammonium [periplasm] + 3 Ubiquinone-8 [cytosol] | several | - | - | -
Ureidoglycolate hydrolase | H2O + 2 H+ + (-)-Ureidoglycolate => CO2 + Glyoxylate + 2 Ammonium | cytosol | 3.5.1.116, 3.5.3.19 | - | -
Glutamate dehydrogenase (NAD) | L-Glutamate + H2O + NAD+ <=> 2-Oxoglutarate + 2 H+ + NADH + Ammonia | cytosol | 1.4.1.2, 1.4.1.3, 1.4.1.4 | k141_61_6 | -
L-glutamate ferredoxin oxidoreductase | 2-Oxoglutarate + 2 Reduced ferredoxin + L-Glutamine + 2 H+ => 2 Oxidized ferredoxin + 2 L-Glutamate | cytosol | 1.4.7.1 | k141_42_7 | -